EMBL GEMs Parascardovia denticolens DSM 10105 JCM 12538, a genome-scale metabolic model of Parascardovia denticolens DSM 10105 JCM 12538: subsystems with one or two reactions
The model file names no subsystems; reactions are grouped by the subsystem or pathway that their identifiers have in BiGG, VMH, KEGG or MetaCyc, so a group may be only a fragment of its pathway.

PHAs Metabolism
- (R)-3-Hydroxydodecanoyl-[acyl-carrier protein] + CoA <-> Acyl carrier protein + (R)-3-Hydroxydodecanoyl-CoA in the cytosol. 3 Hydroxyacyl ACPCoA Transacylase, no gene assigned.
- 3-Oxododecanoyl-CoA + H+ + NADPH <-> NADP+ + (R)-3-Hydroxydodecanoyl-CoA in the cytosol. R  Hydroxyacyl CoANADP oxidoreductase, no gene assigned.

Aminosugars metabolism
- N-Acetyl-D-glucosamine 6-phosphate <-> N-Acetyl-D-glucosamine 1-phosphate in the cytosol. Phosphoacetylglucosamine mutase (EC 5.4.2.3), encoded by WP_006288813.1.

Nucleotides and nucleic acids
- ATP + Deoxycytidine -> ADP + DCMP + H+ in the cytosol. Deoxycytidine kinase (EC 2.7.1.145, 2.7.1.213, 2.7.1.74), encoded by WP_006288862.1.
- ATP + 2-(Formamido)-N1-(5-phospho-D-ribosyl)acetamidine -> ADP + 5-amino-1-(5-phospho-D-ribosyl)imidazole + H+ + Phosphate in the cytosol. Phosphoribosylaminoimidazole synthetase (EC 6.3.3.1), encoded by WP_006289420.1.

Nucleotide Metabolism
- AMP + Inorganic triphosphate <-> ADP + Diphosphate in the cytosol. Adenylate kinase (Inorganic triphosphate) (EC 2.7.4.3), encoded by WP_006288687.1.
- ATP + Ammonium + UTP -> ADP + CTP + 2 H+ + Phosphate in the cytosol. CTP synthase  NH3 (EC 6.3.4.2), encoded by WP_006289139.1.

Nucleotides
- DAMP + DATP <-> 2 DADP in the cytosol. Adenylate kinase (d form), encoded by WP_006288687.1.

Murein Recycling
- Two linked disacharide tetrapeptide murein units (uncrosslinked, middle of chain) -> 2 N-Acetyl-D-glucosamine(anhydrous)N-Acetylmuramyl-tetrapeptide in the periplasm. Murein lytic transglycosylase (murein4p4p) (periplasm), no gene assigned.
- N-Acetyl-D-glucosamine(anhydrous)N-Acetylmuramyl-tetrapeptide + H2O -> L-alanine-D-glutamate-meso-2,6-diaminoheptanedioate-D-alanine + N-Acetyl-D-glucosamine(anhydrous)N-Acetylmuramic acid in the periplasm. N-Acetyl-D-glucosamine(anhydrous)N-Acetylmuramyl-tetrapeptide amidase (periplasm), no gene assigned.

Coenzymes and prosthetic groups
- 5-amino-1-(5-phospho-D-ribosyl)imidazole + H2O -> 4-Amino-5-hydroxymethyl-2-methylpyrimidine + Glycolaldehyde + 0.5 O2 + Phosphate in the cytosol. 4 amino 5 hydroxymethyl 2 methylpyrimidine synthetase, no gene assigned.

Purine metabolism (De novo)
- 5-amino-1-(5-phospho-D-ribosyl)imidazole + ATP + CO2 + H2O -> 5-amino-1-(5-phospho-D-ribosyl)imidazole-4-carboxylate + ADP + 2 H+ + Phosphate in the cytosol. Phosphoribosylaminoimidazole carboxylase  ATP dependent, encoded by WP_006289429.1 and WP_006289431.1.

IMP Biosynthesis
- 5-amino-1-(5-phospho-D-ribosyl)imidazole + CO2 <-> 5-amino-1-(5-phospho-D-ribosyl)imidazole-4-carboxylate + H+ in the cytosol. Phosphoribosylaminoimidazole carboxylase (EC 4.1.1.21), no gene assigned.

Glycerolipid metabolism
- D-Glyceraldehyde + H+ + NADPH -> Glycerol + NADP+ in the cytosol. Alcohol dehydrogenase  glycerol  NADP (EC 1.1.1.72), encoded by WP_006288728.1.

Redox Metabolism
- Formaldehyde + H2O + NAD+ -> Formate + 2 H+ + NADH in the cytosol. Aldehyde dehydrogenase  formaldehyde  NAD (EC 1.2.1.46), encoded by WP_006289876.1.

Sulfur metabolism
- Adenosine 5'-phosphosulfate + Reduced thioredoxin -> AMP + 2 H+ + Sulfite + Oxidized thioredoxin in the cytosol. Adenosine 5'-phosphosulfate reductase; (EC 1.8.4.10), no gene assigned.

Aromatic Compound degradation
- ATP + CoA + 4 H+ + Benzoate -> AMP + Diphosphate + Benzoyl-CoA in the cytosol. Benzoate CoA ligase (EC 6.2.1.25), no gene assigned.
- CoA + 4 H+ + O-Succinylbenzoyl-CoA <-> Succinyl-CoA + Benzoyl-CoA in the cytosol. Benzoylsuccinyl-CoA thiolase, no gene assigned.

Starch and sucrose metabolism
- H2O + Cellobiose -> 2 D-Glucose in the cytosol. Beta-glucosidase (EC 3.2.1.74), encoded by WP_006288447.1.
- H2O + Maltose -> 2 D-Glucose in the cytosol. Alpha glucosidase (EC 3.2.1.20), encoded by WP_006288524.1 or WP_006288922.1.

Glycine, serine and threonine metabolism
- Glycine betaine + L-Homocysteine -> L-Methionine + N,N-Dimethylglycine in the cytosol. Betaine-homocysteine S-methyltransferase (EC 2.1.1.5), no gene assigned.
- FAD + H2O + N,N-Dimethylglycine <-> FADH2 + Formaldehyde + Sarcosine in the cytosol. DMGDH, no gene assigned.

Cellulose Metabolism
- 2 H2O + Cellulose (n=6 repeating units) -> 3 Cellobiose in the cytosol. Celluase, no gene assigned.

Secondary transporters
- H+ [extracellular space] + Chorismate [extracellular space] <-> Chorismate [cytosol] + H+ [cytosol]. Chorismate transport inout via proton symport, no gene assigned.
- 2-Dehydro-3-deoxy-D-gluconate [extracellular space] + H+ [extracellular space] <-> 2-Dehydro-3-deoxy-D-gluconate [cytosol] + H+ [cytosol]. 2-dehydro-3-deoxy-D-gluconate transport via proton symport, reversible, no gene assigned.

Threonine and Lysine Metabolism
- Meso-2,6-Diaminoheptanedioate + H+ -> CO2 + L-Lysine in the cytosol. Diaminopimelate decarboxylase (EC 4.1.1.20), encoded by WP_036737379.1.

Pyrimidine metabolism
- CTP + H+ + H2O -> Ammonium + UTP in the cytosol. DCTP deaminase (EC 3.5.4.13), encoded by WP_006288414.1.

Folate biosynthesis
- Dihydroneopterin -> Glycolaldehyde + 2 Amino 4 hydroxy 6 hydroxymethyl 7 8 dihydropteridine in the cytosol. Dihydroneopterin aldolase, encoded by WP_006290242.1.

Fatty acid activation
- ATP + CoA + Hexadecanoate (n-C16:0) -> AMP + Palmitoyl-CoA (n-C16:0CoA) + Diphosphate in the cytosol. Fatty acid  CoA ligase  hexadecanoate (EC 6.2.1.3), encoded by WP_006289157.1 or WP_006289248.1.
- ATP + CoA + Octanoate (n-C8:0) -> AMP + Octanoyl-CoA (n-C8:0CoA) + Diphosphate in the cytosol. Fatty-acid--CoA ligase (octanoate) (EC 6.2.1.3), no gene assigned.

Fatty acid synthesis
- 3 H+ + Malonyl-[acyl-carrier protein] + 2 NADPH + Octadecanoyl-ACP (n-C18:0ACP) -> Acyl carrier protein + CO2 + H2O + 2 NADP+ + Eicosanoyl-ACP (n-C20:0) in the cytosol. Fatty acid biosynthesis (n-C20:0), no gene assigned.

Galactose metabolism
- Alpha-D-Galactose 1-phosphate + H+ + UTP <-> Diphosphate + UDPgalactose in the cytosol. Galactose 1 phosphate uridylyltransferase (EC 2.7.7.64), encoded by WP_006288829.1.
- H2O + Raffinose -> D-Galactose + Sucrose in the cytosol. Raffinose galactohydrolase (EC 3.2.1.22), encoded by WP_006288519.1.

Glucan Metabolism
- 3 H2O + Beta-1,3/1,4-glucan (Barley, n=4, Glc beta1->3,4 Glc) -> 4 D-Glucose in the cytosol. Glucan hydrolysis by beta-1,4- and beta-1,3 glucosidase, encoded by WP_006288447.1.
- 5 H2O + Beta-1,3/1,4-glucan (Barley, n=6, Glc beta1->3,4 Glc) -> 6 D-Glucose in the cytosol. Glucan hydrolysis by beta-1,4- and beta-1,3 glucosidase, encoded by WP_006288447.1.

Glutamate metabolism
- L-Glutamate + H2O + NADP+ <-> 2-Oxoglutarate + H+ + NADPH + Ammonium in the cytosol. Glutamate dehydrogenase (NADP) (EC 1.4.1.4), encoded by WP_006288859.1.

Glyoxylate Metabolism
- ATP + (R)-Glycerate -> 3-Phospho-D-glycerate + ADP + H+ in the cytosol. Glycerate kinase (EC 2.7.1.31), encoded by WP_006288568.1.

Glycogen Metabolism
- 1124 H2O + Glycogen (n=1500 repeat units) (glc alpha 1,4/6 glc) -> 750 D-Glucose + 375 Maltose in the extracellular space. Glycogen hydrolysis by samylases, encoded by WP_006288922.1.

Calvin cycle/Pentose phosphate pathway
- (R)-S-Lactoylglutathione <-> Reduced glutathione + Methylglyoxal in the cytosol. Glyoxalase I; Ni-dependent (EC 4.4.1.5), no gene assigned.

Glutathione metabolism
- 2 Reduced glutathione + Hydrogen peroxide -> Oxidized glutathione + 2 H2O in the cytosol. Glutathione peridoxase (EC 1.11.1.9), encoded by WP_006289096.1.

Nitrogen metabolism
- CO2 + H2O <-> Carbonic acid in the cytosol. Carboxylic acid dissociation, encoded by WP_006288592.1.
- 3 Menaquinol 8 [cytosol] + 2 H+ [periplasm] + Nitrite [periplasm] -> 3 Menaquinone 8 [cytosol] + 2 H2O [periplasm] + Ammonium [periplasm]. Nitrite Reductase (Menaquinole-8, periplasm), no gene assigned.

Butanoate metabolism
- CO2 + H2O <-> H+ + Bicarbonate in the cytosol. HCO3 equilibration reaction (EC 4.2.1.1), encoded by WP_006288592.1 (can also be spontaneous).

Transport, Outer Membrane
- Hexadecenoate (n-C16:1) [extracellular space] -> Hexadecenoate (n-C16:1) [periplasm]. Hexadecenoate transport via facilitated irreversible diffusion (extracellular to periplasm), no gene assigned.
- Octadecenoate (n-C18:1) [extracellular space] -> Octadecenoate (n-C18:1) [periplasm]. Octadecenoate (n-C18:1) transport via facilitated irreversible diffusion (extracellular to periplasm), no gene assigned.

Tyrosine metabolism
- 2-Hydroxyhepta-2-4-dienedioate <-> 2-Oxohept-3-ene-1,7-dioate in the cytosol. 2-hydroxyhepta-2,4-diene-1,7-dioate isomerase, encoded by WP_006289514.1.

Laminarine Metabolism
- H2O + Laminaribiose -> 2 D-Glucose in the cytosol. Laminaribiase, encoded by WP_006288447.1.

ATP-driven transport
- ATP [cytosol] + H2O [cytosol] + L-Lysine [extracellular space] -> ADP [cytosol] + H+ [cytosol] + L-Lysine [cytosol] + Phosphate [cytosol]. L-lysine transport via ABC system (EC 3.6.3.21), encoded by WP_006290559.1.

Amino acids and related molecules
- Reduced thioredoxin + L methionine R oxide -> H2O + L-Methionine + Oxidized thioredoxin in the cytosol. L methionine R oxide reductase  trdrd, encoded by WP_006288850.1.
- Hydrogen peroxide + L-Methionine -> H2O + L methionine R oxide in the cytosol. L methionine R oxide  H2O2, encoded by WP_006288850.1.

Inositol phosphate metabolism
- D-Glucose 6-phosphate -> 1D-myo-Inositol 1-phosphate in the cytosol. Myo Inositol 1 phosphate synthase (EC 5.5.1.4), encoded by WP_006289472.1.

Wood Ljungadhl Pathway
- H+ + 5,10-Methylenetetrahydrofolate + 2 NADH + Ferredoxin (oxidized form 4:2) <-> 5-Methyltetrahydrofolate + 2 NAD+ + Ferredoxin (reduced form 4:2) in the cytosol. 5,10-methylenetetrahydrofolate reductase (Ferredoxin) Electron bifurcating, no gene assigned.

NAD Metabolism
- ATP + Deamino-NAD+ + L-Glutamine + H2O -> AMP + L-Glutamate + H+ + NAD+ + Diphosphate in the cytosol. Nicotinate-mononucleotide adenylyltransferase (EC 6.3.5.1), encoded by WP_006289264.1.

Nicotinate and nicotinamide metabolism
- H+ + Nicotinate + 5-Phospho-alpha-D-ribose 1-diphosphate -> Nicotinate D-ribonucleotide + Diphosphate in the cytosol. NAPRTase (EC 2.4.2.11), encoded by WP_006290682.1.

Biomass and maintenance functions
- ATP + H2O -> ADP + H+ + Phosphate in the cytosol. Nucleoside-triphosphatase (ATP) (EC 3.6.4.9), encoded by WP_006289442.1 or WP_006290226.1.
- ATP + H2O -> ADP + H+ + Phosphate in the cytosol. ATP maintenance requirement (EC 3.6.1.15, 3.6.1.3, 3.6.1.5), spontaneous (no gene).

TCA cycle
- ATP + Bicarbonate + Pyruvate -> ADP + H+ + Oxaloacetate + Phosphate in the cytosol. Pyruvate carboxylase (EC 6.4.1.1), encoded by WP_006290442.1.
- NAD+ + Dihydrolipoamide -> H+ + NADH + Lipoamide in the cytosol. Pyruvate dehydrogenase (dihydrolipoamide dehydrogenase) reversible (EC 1.8.1.4), encoded by WP_006289037.1 or WP_006289845.1.

Gluconeogenesis
- H+ + Pyruvate + Lipoamide -> CO2 + S-Acetyldihydrolipoamide in the cytosol. Pyruvate dehydrogenase (lipoamide) (EC 1.2.4.1), encoded by WP_006289845.1.
- CoA + S-Acetyldihydrolipoamide <-> Acetyl-CoA + Dihydrolipoamide in the cytosol. Pyruvate dehydrogenase (dihydrolipoamide) reversible (EC 2.3.1.12), no gene assigned.

Amino Acid Metabolism
- Glyceraldehyde 3-phosphate + L-Glutamine + Alpha-D-Ribose 5-phosphate -> L-Glutamate + H+ + 3 H2O + Phosphate + Pyridoxal 5'-phosphate in the cytosol. Pyridoxal-5-phosphate synthase, no gene assigned.

Propanoate metabolism
- ATP + Bicarbonate + Propanoyl-CoA -> ADP + H+ + (S)-Methylmalonyl-CoA + Phosphate in the cytosol. Propionyl-CoA carboxylase (EC 6.4.1.3), no gene assigned.

Respiration
- ATP + Diphosphate -> ADP + Inorganic triphosphate in the cytosol. Polyphosphate kinase, encoded by WP_006289450.1.

CoA Biosynthesis
- D-4'-Phosphopantothenate + ATP + L-Cysteine -> N-((R)-4-Phosphopantothenoyl)-L-cysteine + AMP + H+ + Diphosphate in the cytosol. 4'-Phosphopantothenate:L-cysteine ligase (EC 6.3.2.5), no gene assigned.

Histidine metabolism
- ATP + Alpha-D-Ribose 5-phosphate <-> AMP + H+ + 5-Phospho-alpha-D-ribose 1-diphosphate in the cytosol. Phosphoribosylpyrophosphate synthetase (EC 2.7.6.1), encoded by WP_006289894.1.

Raffinose Metabolism
- H2O + Raffinose -> D-Fructose + Melibiose in the cytosol. Raffinose hydrolyzing enzyme (EC 3.2.1.26), encoded by WP_006290251.1.

Glycogen and sucrose metabolism
- D-Fructose 6-phosphate + UDPglucose -> H+ + Sucrose 6-phosphate + UDP in the cytosol. Sucrose phosphate synthase (EC 2.4.1.14), no gene assigned.

Valine, leucine, and isoleucine metabolism
- L-Threonine -> 2-Oxobutanoate + Ammonium in the cytosol. L-threonine deaminase (EC 4.3.1.19), encoded by WP_006288393.1.
- H2O + NAD+ + L-Valine <-> 3-Methyl-2-oxobutanoate + H+ + NADH + Ammonium in the cytosol. Valine dehydrogenase (EC 1.4.1.23, 1.4.1.9), no gene assigned.

Tryptophan metabolism
- 2-Oxoglutarate + L-Tryptophan <-> L-Glutamate + Indolepyruvate in the cytosol. Tryptophan transaminase (EC 2.6.1.27), encoded by WP_006289338.1.

UREA CYCLE
- 2 H+ + H2O + Urea -> CO2 + 2 Ammonium in the cytosol. Urease (EC 3.5.1.5), no gene assigned.

Xylan Metabolism
- 2 H2O + Xylotriose <-> 3 D-Xylose in the cytosol. Exo-xylosidase, encoded by WP_006288447.1.
- H2O + Xylobiose <-> 2 D-Xylose in the cytosol. Exo-xylosidase, encoded by WP_006288447.1.